HepG2_ecModel_batch (SysBioChalmers/EnzymeConstrained_humanModels): Reactions with no subsystem (part 1 of 10)
Organism: an organism or community that the file does not name
3167 reactions.

1. (arm) (arm_HMR_3905)
   ethanol + NAD+ => pmet_HMR_3905  (cytosol)

2. (arm) (arm_HMR_4099)
   acetate + ATP + CoA => pmet_HMR_4099  (mitochondria)

3. (arm) (arm_HMR_4137)
   CoA + NAD+ + pyruvate => pmet_HMR_4137  (mitochondria)

4. (arm) (arm_HMR_4281)
   H+ + NADH + pyruvate => pmet_HMR_4281  (peroxisome)

5. (arm) (arm_HMR_4388)
   H+ + NADH + pyruvate => pmet_HMR_4388  (cytosol)

6. (arm) (arm_HMR_4283)
   acetaldehyde + H2O + NADP+ => pmet_HMR_4283  (cytosol)

7. (arm) (arm_HMR_8357)
   acetaldehyde + H2O + NAD+ => pmet_HMR_8357  (mitochondria)

8. (arm) (arm_HMR_4379)
   ATP + fructose-6-phosphate => pmet_HMR_4379  (cytosol)

9. (arm) (arm_HMR_4301)
   fructose-6-phosphate + UTP => pmet_HMR_4301  (cytosol)

10. (arm) (arm_HMR_4355)
   DHAP + erythrose-4-phosphate => pmet_HMR_4355  (cytosol)

11. (arm) (arm_HMR_4358)
   ADP + PEP => pmet_HMR_4358  (cytosol)

12. (arm) (arm_HMR_4363)
   2-phospho-D-glycerate => pmet_HMR_4363  (cytosol)

13. (arm) (arm_HMR_4365)
   2-phospho-D-glycerate => pmet_HMR_4365  (cytosol)

14. (arm) (arm_HMR_4368)
   1,3-bisphospho-D-glycerate + ADP => pmet_HMR_4368  (cytosol)

15. (arm) (arm_HMR_4370)
   1,3-bisphospho-D-glycerate + H2O => pmet_HMR_4370  (cytosol)

16. (arm) (arm_HMR_4371)
   1,3-bisphospho-D-glycerate => pmet_HMR_4371  (cytosol)

17. (arm) (arm_HMR_4375)
   DHAP + GAP => pmet_HMR_4375  (cytosol)

18. (arm) (arm_HMR_4394)
   ATP + glucose => pmet_HMR_4394  (cytosol)

19. (arm) (arm_HMR_4396)
   glucose-1-phosphate => pmet_HMR_4396  (cytosol)

20. (arm) (arm_HMR_6410)
   lipoamide + pyruvate => pmet_HMR_6410  (mitochondria)

21. (arm) (arm_HMR_7746)
   ATP + beta-D-glucose => pmet_HMR_7746  (cytosol)

22. (arm) (arm_HMR_3989)
   H2O + maltose => pmet_HMR_3989  (extracellular)

23. (No1) (HMR_3989No1)
   pmet_HMR_3989 + 7.63126e-07 prot_P20807 => 2 glucose  (extracellular)

24. (No2) (HMR_3989No2)
   pmet_HMR_3989 + 1.26263e-05 prot_P10253 => 2 glucose  (extracellular)

25. (No3) (HMR_3989No3)
   pmet_HMR_3989 + 1.26263e-05 prot_Q8TET4 => 2 glucose  (extracellular)

26. (No1) (HMR_4837No1)
   H2O + trehalose + 2.36239e-05 prot_Q32M88 => 2 glucose  (extracellular)

27. (arm) (arm_HMR_5395)
   glycogenin + 8 UDP-glucose => pmet_HMR_5395  (cytosol)

28. (arm) (arm_HMR_5396)
   glycogenin G8 + 3 UDP-glucose => pmet_HMR_5396  (cytosol)

29. (arm) (arm_HMR_9727)
   UDP-glucose => pmet_HMR_9727  (cytosol)

30. (arm) (arm_HMR_5398)
   glycogenin G4G7 + 3 Pi => pmet_HMR_5398  (cytosol)

31. (arm) (arm_HMR_5401)
   glycogenin G7 + 7 Pi => pmet_HMR_5401  (cytosol)

32. (arm) (arm_HMR_8568)
   H2O + maltodecaose => pmet_HMR_8568  (cytosol)

33. (arm) (arm_HMR_8570)
   2 H2O + maltononaose => pmet_HMR_8570  (cytosol)

34. (arm) (arm_HMR_8572)
   H2O + maltoheptaose => pmet_HMR_8572  (cytosol)

35. (arm) (arm_HMR_8574)
   H2O + maltohexaose => pmet_HMR_8574  (cytosol)

36. (arm) (arm_HMR_8576)
   H2O + maltopentaose => pmet_HMR_8576  (cytosol)

37. (arm) (arm_HMR_8578)
   H2O + maltotetraose => pmet_HMR_8578  (cytosol)

38. (arm) (arm_HMR_4130)
   ATP + galactose => pmet_HMR_4130  (cytosol)

39. (arm) (arm_HMR_4303)
   H2O + sucrose => pmet_HMR_4303  (extracellular)

40. (No1) (HMR_4303No1)
   3.28731e-07 prot_P10253 + pmet_HMR_4303 => fructose + glucose  (extracellular)

41. (No2) (HMR_4303No2)
   3.28731e-07 prot_Q8TET4 + pmet_HMR_4303 => fructose + glucose  (extracellular)

42. (arm) (arm_HMR_4414)
   ATP + galactose => pmet_HMR_4414  (cytosol)

43. (arm) (arm_HMR_4415)
   H2O + lactose => pmet_HMR_4415  (extracellular)

44. (No1) (HMR_4415No1)
   pmet_HMR_4415 + 8.21828e-06 prot_Q6UWU2 => galactose + glucose  (extracellular)

45. (arm) (arm_HMR_0766)
   galactose + glucosylceramide pool => pmet_HMR_0766  (extracellular)

46. (No1) (HMR_0766No1)
   6.27038e-07 prot_Q6UWU2 + pmet_HMR_0766 => H2O + LacCer pool  (extracellular)

47. (No2) (HMR_0766No2)
   1.90694e-06 prot_P16278 + pmet_HMR_0766 => H2O + LacCer pool  (extracellular)

48. (No2) (HMR_4415No2)
   pmet_HMR_4415 + 4.40917e-08 prot_P16278 => galactose + glucose  (extracellular)

49. (arm) (arm_HMR_4416)
   galactosylglycerol + H2O => pmet_HMR_4416  (extracellular)

50. (No1) (HMR_4416No1)
   pmet_HMR_4416 + 2.77778e-11 prot_Q9UHE5 => galactose + glycerol  (extracellular)

51. (No2) (HMR_4416No2)
   1.90694e-06 prot_P16278 + pmet_HMR_4416 => galactose + glycerol  (extracellular)

52. (No3) (HMR_4416No3)
   pmet_HMR_4416 + 2.77778e-11 prot_P83881 => galactose + glycerol  (extracellular)

53. (arm) (arm_HMR_4774)
   CDP + tagatose-1,6-bisphosphate => pmet_HMR_4774  (cytosol)

54. (arm) (arm_HMR_4775)
   D-tagatose-6-phosphate + ITP => pmet_HMR_4775  (cytosol)

55. (arm) (arm_HMR_7674)
   glucose + UDP-galactose => pmet_HMR_7674  (Golgi apparatus)

56. (arm) (arm_HMR_8762)
   D-tagatose-6-phosphate => pmet_HMR_8762  (cytosol)

57. (arm) (arm_HMR_4297)
   ATP + fructose-6-phosphate => pmet_HMR_4297  (cytosol)

58. (arm) (arm_HMR_4316)
   D-glucitol + NADP+ => pmet_HMR_4316  (cytosol)

59. (arm) (arm_HMR_4319)
   ATP + fructose => pmet_HMR_4319  (cytosol)

60. (arm) (arm_HMR_4385)
   mannose-6-phosphate => pmet_HMR_4385  (cytosol)

61. (arm) (arm_HMR_4386)
   GDP + mannose-1-phosphate => pmet_HMR_4386  (cytosol)

62. (arm) (arm_HMR_4387)
   GTP + mannose-1-phosphate => pmet_HMR_4387  (cytosol)

63. (arm) (arm_HMR_4490)
   ATP + mannose => pmet_HMR_4490  (cytosol)

64. (arm) (arm_HMR_4706)
   fructose-2,6-bisphosphate + H2O => pmet_HMR_4706  (cytosol)

65. (arm) (arm_HMR_4591)
   NAD+ + xylitol => pmet_HMR_4591  (cytosol)

66. (arm) (arm_HMR_4592)
   D-xylose + H+ + NADPH => pmet_HMR_4592  (cytosol)

67. (arm) (arm_HMR_8341)
   H+ + L-arabinose + NADPH => pmet_HMR_8341  (cytosol)

68. (arm) (arm_HMR_1568)
   acetaldehyde + H2O + NAD+ => pmet_HMR_1568  (cytosol)

69. (arm) (arm_HMR_3853)
   GSH + methylglyoxal => pmet_HMR_3853  (cytosol)

70. (arm) (arm_HMR_3854)
   H+ + methylglyoxal + NADH => pmet_HMR_3854  (cytosol)

71. (arm) (arm_HMR_3855)
   H+ + lactaldehyde + NADPH => pmet_HMR_3855  (cytosol)

72. (arm) (arm_HMR_3857)
   (R)-S-lactoylglutathione + H2O => pmet_HMR_3857  (cytosol)

73. (arm) (arm_HMR_4193)
   CDP + PEP => pmet_HMR_4193  (cytosol)

74. (arm) (arm_HMR_8497)
   H+ + methylglyoxal + NADPH => pmet_HMR_8497  (cytosol)

75. (arm) (arm_HMR_8500)
   H+ + hydroxyacetone + NADPH => pmet_HMR_8500  (cytosol)

76. (arm) (arm_HMR_8502)
   (R)-S-lactoylglutathione + H+ + NADH => pmet_HMR_8502  (cytosol)

77. (arm) (arm_HMR_8503)
   H2O + lactaldehyde + NAD+ => pmet_HMR_8503  (cytosol)

78. (arm) (arm_HMR_8504)
   D-lactaldehyde + H2O + NAD+ => pmet_HMR_8504  (cytosol)

79. (arm) (arm_HMR_8506)
   H2O + lactaldehyde + NAD+ => pmet_HMR_8506  (mitochondria)

80. (arm) (arm_HMR_8507)
   NAD+ + propane-1,2-diol => pmet_HMR_8507  (cytosol)

81. (arm) (arm_HMR_8508)
   NAD+ + propane-1,2-diol => pmet_HMR_8508  (cytosol)

82. (arm) (arm_HMR_8509)
   D-lactaldehyde + H+ + NADPH => pmet_HMR_8509  (cytosol)

83. (arm) (arm_HMR_8511)
   (R)-S-lactoylglutathione + H2O => pmet_HMR_8511  (mitochondria)

84. (arm) (arm_HMR_0153)
   AMP + PPi + propanoyl-CoA => pmet_HMR_0153  (cytosol)

85. (arm) (arm_HMR_3212)
   FAD + propanoyl-CoA => pmet_HMR_3212  (mitochondria)

86. (arm) (arm_HMR_3797)
   AMP + PPi + propanoyl-CoA => pmet_HMR_3797  (mitochondria)

87. (arm) (arm_HMR_4331)
   AMP + propanoyl-CoA => pmet_HMR_4331  (cytosol)

88. (arm) (arm_HMR_4459)
   ATP + propanoate => pmet_HMR_4459  (cytosol)

89. (arm) (arm_HMR_4460)
   ATP + propanoate => pmet_HMR_4460  (mitochondria)

90. (arm) (arm_HMR_9804)
   3-hydroxypropionyl-CoA + NADP+ => pmet_HMR_9804  (mitochondria)

91. (arm) (arm_HMR_3163)
   butyryl-CoA + FAD => pmet_HMR_3163  (mitochondria)

92. (arm) (arm_HMR_4461)
   (R)-3-hydroxybutanoate + NAD+ => pmet_HMR_4461  (mitochondria)

93. (arm) (arm_HMR_5351)
   2-hydroxybutyrate + NAD+ => pmet_HMR_5351  (cytosol)

94. (arm) (arm_HMR_4052)
   ATP + ribose-5-phosphate => pmet_HMR_4052  (cytosol)

95. (arm) (arm_HMR_4350)
   ADP + ribose-5-phosphate => pmet_HMR_4350  (cytosol)

96. (arm) (arm_HMR_4354)
   ribose-1-phosphate => pmet_HMR_4354  (cytosol)

97. (arm) (arm_HMR_4567)
   ADP + sedoheptulose-1,7-bisphosphate => pmet_HMR_4567  (cytosol)

98. (arm) (arm_HMR_4568)
   sedoheptulose-1,7-bisphosphate + UDP => pmet_HMR_4568  (cytosol)

99. (arm) (arm_HMR_4623)
   glucono-1,5-lactone-6-phosphate + H2O => pmet_HMR_4623  (endoplasmic reticulum)

100. (arm) (arm_HMR_4625)
   glucono-1,5-lactone-6-phosphate + H2O => pmet_HMR_4625  (cytosol)

101. (arm) (arm_HMR_4710)
   2-deoxy-D-ribose-1-phosphate => pmet_HMR_4710  (cytosol)

102. (arm) (arm_HMR_4841)
   H+ + NADH + ribose => pmet_HMR_4841  (cytosol)

103. (arm) (arm_HMR_8074)
   ATP + deoxyribose => pmet_HMR_8074  (cytosol)

104. (arm) (arm_HMR_8653)
   glucono-1,5-lactone-6-phosphate + H+ + NADH => pmet_HMR_8653  (endoplasmic reticulum)

105. (arm) (arm_HMR_3998)
   ADP + H2O => pmet_HMR_3998  (cytosol)

106. (arm) (arm_HMR_4000)
   ATP => pmet_HMR_4000  (cytosol)

107. (arm) (arm_HMR_4002)
   2 ADP => pmet_HMR_4002  (cytosol)

108. (arm) (arm_HMR_4004)
   2 ADP => pmet_HMR_4004  (mitochondria)

109. (arm) (arm_HMR_4010)
   AMP + H2O => pmet_HMR_4010  (cytosol)

110. (arm) (arm_HMR_4081)
   AMP + H2O => pmet_HMR_4081  (extracellular)

111. (No1) (HMR_4081No1)
   9.61169e-07 prot_P49902 + pmet_HMR_4081 => adenosine + Pi  (extracellular)

112. (No1) (HMR_4482No1)
   adenosine + H2O + 1.54321e-06 prot_P00813 => inosine + NH3  (extracellular)

113. (No2) (HMR_4081No2)
   9.61169e-07 prot_Q9H0P0 + pmet_HMR_4081 => adenosine + Pi  (extracellular)

114. (No3) (HMR_4081No3)
   5.55556e-06 prot_Q8TCD5 + pmet_HMR_4081 => adenosine + Pi  (extracellular)

115. (No4) (HMR_4081No4)
   9.61169e-07 prot_P21589 + pmet_HMR_4081 => adenosine + Pi  (extracellular)

116. (No5) (HMR_4081No5)
   9.61169e-07 prot_Q969T7 + pmet_HMR_4081 => adenosine + Pi  (extracellular)

117. (No6) (HMR_4081No6)
   9.61169e-07 prot_Q9NYW8 + pmet_HMR_4081 => adenosine + Pi  (extracellular)

118. (arm) (arm_HMR_4082)
   AMP + H2O => pmet_HMR_4082  (mitochondria)

119. (arm) (arm_HMR_4012)
   adenosine + ATP => pmet_HMR_4012  (cytosol)

120. (arm) (arm_HMR_4014)
   cAMP + H2O => pmet_HMR_4014  (cytosol)

121. (arm) (arm_HMR_4022)
   GTP => pmet_HMR_4022  (cytosol)

122. (arm) (arm_HMR_4040)
   H2O + IMP + NAD+ => pmet_HMR_4040  (cytosol)

123. (arm) (arm_HMR_4048)
   cGMP + H2O => pmet_HMR_4048  (cytosol)

124. (arm) (arm_HMR_4134)
   GDP + H2O => pmet_HMR_4134  (extracellular)

125. (No1) (HMR_4134No1)
   0.0308642 prot_Q9Y5L3 + pmet_HMR_4134 => GMP + Pi  (extracellular)

126. (arm) (arm_HMR_4450)
   GMP + H2O => pmet_HMR_4450  (extracellular)

127. (No1) (HMR_4450No1)
   9.61169e-07 prot_P49902 + pmet_HMR_4450 => guanosine + Pi  (extracellular)

128. (No2) (HMR_4450No2)
   9.61169e-07 prot_Q9H0P0 + pmet_HMR_4450 => guanosine + Pi  (extracellular)

129. (No3) (HMR_4450No3)
   2.86074e-07 prot_Q8TCD5 + pmet_HMR_4450 => guanosine + Pi  (extracellular)

130. (No4) (HMR_4450No4)
   9.61169e-07 prot_P21589 + pmet_HMR_4450 => guanosine + Pi  (extracellular)

131. (No5) (HMR_4450No5)
   9.61169e-07 prot_Q969T7 + pmet_HMR_4450 => guanosine + Pi  (extracellular)

132. (No6) (HMR_4450No6)
   2.86074e-07 prot_Q9NYW8 + pmet_HMR_4450 => guanosine + Pi  (extracellular)

133. (No2) (HMR_4134No2)
   2.67867e-06 prot_P49961 + pmet_HMR_4134 => GMP + Pi  (extracellular)

134. (No3) (HMR_4134No3)
   1.16713e-06 prot_Q8WVQ1 + pmet_HMR_4134 => GMP + Pi  (extracellular)

135. (No4) (HMR_4134No4)
   7.25268e-08 prot_O75356 + pmet_HMR_4134 => GMP + Pi  (extracellular)

136. (No5) (HMR_4134No5)
   1.16713e-06 prot_Q9Y227 + pmet_HMR_4134 => GMP + Pi  (extracellular)

137. (No6) (HMR_4134No6)
   1.16713e-06 prot_O75354 + pmet_HMR_4134 => GMP + Pi  (extracellular)

138. (arm) (arm_HMR_4171)
   GDP + PEP => pmet_HMR_4171  (cytosol)

139. (No1) (HMR_4290No1)
   H2O + ITP + 2.63797e-06 prot_P49961 => IDP + Pi  (extracellular)

140. (arm) (arm_HMR_4342)
   H2O + IDP => pmet_HMR_4342  (extracellular)

141. (No1) (HMR_4342No1)
   0.0173611 prot_Q9Y5L3 + pmet_HMR_4342 => IMP + Pi  (extracellular)

142. (No2) (HMR_4342No2)
   3.47657e-06 prot_P49961 + pmet_HMR_4342 => IMP + Pi  (extracellular)

143. (No3) (HMR_4342No3)
   1.16713e-06 prot_Q8WVQ1 + pmet_HMR_4342 => IMP + Pi  (extracellular)

144. (No4) (HMR_4342No4)
   7.25268e-08 prot_O75356 + pmet_HMR_4342 => IMP + Pi  (extracellular)

145. (No5) (HMR_4342No5)
   1.16713e-06 prot_Q9Y227 + pmet_HMR_4342 => IMP + Pi  (extracellular)

146. (No6) (HMR_4342No6)
   1.16713e-06 prot_O75354 + pmet_HMR_4342 => IMP + Pi  (extracellular)

147. (arm) (arm_HMR_4412)
   AMP + fumarate => pmet_HMR_4412  (cytosol)

148. (arm) (arm_HMR_4417)
   H2O + IMP => pmet_HMR_4417  (cytosol)

149. (arm) (arm_HMR_4421)
   dADP + PEP => pmet_HMR_4421  (cytosol)

150. (arm) (arm_HMR_4480)
   ADP + dADP => pmet_HMR_4480  (cytosol)

151. (arm) (arm_HMR_4486)
   glucose + ITP => pmet_HMR_4486  (cytosol)

152. (arm) (arm_HMR_4487)
   dATP + glucose => pmet_HMR_4487  (cytosol)

153. (arm) (arm_HMR_4488)
   fructose + ITP => pmet_HMR_4488  (cytosol)

154. (arm) (arm_HMR_4489)
   dATP + fructose => pmet_HMR_4489  (cytosol)

155. (arm) (arm_HMR_4492)
   ITP + mannose => pmet_HMR_4492  (cytosol)

156. (arm) (arm_HMR_4493)
   dATP + mannose => pmet_HMR_4493  (cytosol)

157. (arm) (arm_HMR_4495)
   glucosamine + ITP => pmet_HMR_4495  (cytosol)

158. (arm) (arm_HMR_4496)
   dATP + glucosamine => pmet_HMR_4496  (cytosol)

159. (arm) (arm_HMR_4573)
   dGDP + PEP => pmet_HMR_4573  (cytosol)

160. (arm) (arm_HMR_4602)
   dGMP + H2O => pmet_HMR_4602  (cytosol)

161. (arm) (arm_HMR_4603)
   2-deoxy-D-ribose-1-phosphate + guanine => pmet_HMR_4603  (cytosol)

162. (arm) (arm_HMR_4611)
   ATP + thioredoxin => pmet_HMR_4611  (cytosol)

163. (arm) (arm_HMR_4612)
   ADP + thioredoxin => pmet_HMR_4612  (cytosol)

164. (arm) (arm_HMR_4614)
   GTP + thioredoxin => pmet_HMR_4614  (cytosol)

165. (arm) (arm_HMR_4615)
   GDP + thioredoxin => pmet_HMR_4615  (cytosol)

166. (arm) (arm_HMR_4617)
   CTP + thioredoxin => pmet_HMR_4617  (cytosol)

167. (arm) (arm_HMR_4618)
   thioredoxin + UTP => pmet_HMR_4618  (cytosol)

168. (arm) (arm_HMR_4619)
   CDP + thioredoxin => pmet_HMR_4619  (cytosol)

169. (arm) (arm_HMR_4621)
   thioredoxin + UDP => pmet_HMR_4621  (cytosol)

170. (arm) (arm_HMR_4632)
   dAMP + H2O => pmet_HMR_4632  (cytosol)

171. (arm) (arm_HMR_4695)
   2-deoxy-D-ribose-1-phosphate + adenine => pmet_HMR_4695  (cytosol)

172. (arm) (arm_HMR_4705)
   H2O + xanthosine-5-phosphate => pmet_HMR_4705  (cytosol)

173. (arm) (arm_HMR_4709)
   2-deoxy-D-ribose-1-phosphate + hypoxanthine => pmet_HMR_4709  (cytosol)

174. (arm) (arm_HMR_4812)
   AICAR + fumarate => pmet_HMR_4812  (cytosol)

175. (arm) (arm_HMR_5301)
   GTP + uridine => pmet_HMR_5301  (cytosol)

176. (arm) (arm_HMR_7144)
   ADP-ribose + H2O => pmet_HMR_7144  (cytosol)

177. (arm) (arm_HMR_4016)
   ADP + GTP => pmet_HMR_4016  (cytosol)

178. (arm) (arm_HMR_4018)
   ADP + GTP => pmet_HMR_4018  (mitochondria)

179. (arm) (arm_HMR_4044)
   ADP + dATP => pmet_HMR_4044  (cytosol)

180. (arm) (arm_HMR_4291)
   ADP + ITP => pmet_HMR_4291  (cytosol)

181. (arm) (arm_HMR_4420)
   ADP + dATP => pmet_HMR_4420  (mitochondria)

182. (arm) (arm_HMR_4570)
   ADP + dGTP => pmet_HMR_4570  (cytosol)

183. (arm) (arm_HMR_4572)
   ADP + dGTP => pmet_HMR_4572  (mitochondria)

184. (arm) (arm_HMR_4006)
   ADP + UTP => pmet_HMR_4006  (cytosol)

185. (arm) (arm_HMR_4028)
   ADP + CTP => pmet_HMR_4028  (cytosol)

186. (arm) (arm_HMR_4030)
   ADP + CTP => pmet_HMR_4030  (mitochondria)

187. (arm) (arm_HMR_4670)
   ADP + dCTP => pmet_HMR_4670  (cytosol)

188. (arm) (arm_HMR_4673)
   ADP + dUTP => pmet_HMR_4673  (cytosol)

189. (arm) (arm_HMR_4675)
   ATP + dUDP => pmet_HMR_4675  (mitochondria)

190. (arm) (arm_HMR_6614)
   dADP + dTTP => pmet_HMR_6614  (cytosol)

191. (arm) (arm_HMR_6615)
   dADP + dTTP => pmet_HMR_6615  (mitochondria)

192. (arm) (arm_HMR_6616)
   dADP + dTTP => pmet_HMR_6616  (nucleus)

193. (arm) (arm_HMR_4635)
   ADP + dTTP => pmet_HMR_4635  (cytosol)

194. (arm) (arm_HMR_3931)
   H+ + NADPH + oxidized thioredoxin => pmet_HMR_3931  (cytosol)

195. (arm) (arm_HMR_3969)
   ITP + uridine => pmet_HMR_3969  (cytosol)

196. (arm) (arm_HMR_4032)
   ATP + NH3 + UTP => pmet_HMR_4032  (cytosol)

197. (arm) (arm_HMR_4056)
   dTMP + H2O => pmet_HMR_4056  (cytosol)

198. (arm) (arm_HMR_4059)
   H2O + UDP => pmet_HMR_4059  (endoplasmic reticulum)

199. (arm) (arm_HMR_4060)
   H2O + UDP => pmet_HMR_4060  (extracellular)

200. (No1) (HMR_4060No1)
   3.43359e-06 prot_Q9Y5L3 + pmet_HMR_4060 => Pi + UMP  (extracellular)

201. (arm) (arm_HMR_8487)
   H2O + UMP => pmet_HMR_8487  (extracellular)

202. (No1) (HMR_8487No1)
   9.61169e-07 prot_Q9H0P0 + pmet_HMR_8487 => Pi + uridine  (extracellular)

203. (No2) (HMR_8487No2)
   9.61169e-07 prot_P21589 + pmet_HMR_8487 => Pi + uridine  (extracellular)

204. (No2) (HMR_4060No2)
   3.43359e-06 prot_P49961 + pmet_HMR_4060 => Pi + UMP  (extracellular)

205. (No3) (HMR_4060No3)
   1.16713e-06 prot_Q8WVQ1 + pmet_HMR_4060 => Pi + UMP  (extracellular)

206. (No4) (HMR_4060No4)
   7.25268e-08 prot_O75356 + pmet_HMR_4060 => Pi + UMP  (extracellular)

207. (No5) (HMR_4060No5)
   1.16713e-06 prot_Q9Y227 + pmet_HMR_4060 => Pi + UMP  (extracellular)

208. (No6) (HMR_4060No6)
   1.16713e-06 prot_O75354 + pmet_HMR_4060 => Pi + UMP  (extracellular)

209. (arm) (arm_HMR_4127)
   H2O + UDP-glucose => pmet_HMR_4127  (cytosol)

210. (arm) (arm_HMR_4177)
   CMP + H2O => pmet_HMR_4177  (cytosol)

211. (arm) (arm_HMR_4179)
   CMP + H2O => pmet_HMR_4179  (extracellular)

212. (No1) (HMR_4179No1)
   9.61169e-07 prot_P49902 + pmet_HMR_4179 => cytidine + Pi  (extracellular)

213. (No2) (HMR_4179No2)
   9.61169e-07 prot_Q9H0P0 + pmet_HMR_4179 => cytidine + Pi  (extracellular)

214. (No3) (HMR_4179No3)
   2.86074e-07 prot_Q8TCD5 + pmet_HMR_4179 => cytidine + Pi  (extracellular)

215. (No4) (HMR_4179No4)
   9.61169e-07 prot_P21589 + pmet_HMR_4179 => cytidine + Pi  (extracellular)

216. (No5) (HMR_4179No5)
   9.61169e-07 prot_Q969T7 + pmet_HMR_4179 => cytidine + Pi  (extracellular)

217. (No6) (HMR_4179No6)
   2.86074e-07 prot_Q9NYW8 + pmet_HMR_4179 => cytidine + Pi  (extracellular)

218. (arm) (arm_HMR_4182)
   cytidine + GTP => pmet_HMR_4182  (cytosol)

219. (No1) (HMR_4192No1)
   CTP + H2O + 2.09486e-07 prot_P49961 => CDP + Pi  (extracellular)

220. (No1) (HMR_4183No1)
   CDP + H2O + 2.09486e-07 prot_P49961 => CMP + Pi  (extracellular)

221. (arm) (arm_HMR_4210)
   PEP + UDP => pmet_HMR_4210  (cytosol)

222. (arm) (arm_HMR_4484)
   dTMP + H2O => pmet_HMR_4484  (mitochondria)

223. (arm) (arm_HMR_4485)
   2-deoxy-D-ribose-1-phosphate + thymine => pmet_HMR_4485  (cytosol)

224. (arm) (arm_HMR_4510)
   dCMP + H2O => pmet_HMR_4510  (cytosol)

225. (arm) (arm_HMR_4643)
   dUTP + H2O => pmet_HMR_4643  (mitochondria)

226. (arm) (arm_HMR_4676)
   cytidine + dUTP => pmet_HMR_4676  (cytosol)

227. (arm) (arm_HMR_5299)
   ATP + uridine => pmet_HMR_5299  (cytosol)

228. (arm) (arm_HMR_5352)
   dUTP + uridine => pmet_HMR_5352  (cytosol)

229. (arm) (arm_HMR_6621)
   dUTP + H2O + oxidized thioredoxin => pmet_HMR_6621  (mitochondria)

230. (arm) (arm_HMR_6622)
   thioredoxin + UTP => pmet_HMR_6622  (nucleus)

231. (arm) (arm_HMR_6627)
   dTDP + PEP => pmet_HMR_6627  (cytosol)

232. (No1) (HMR_3999No1)
   ADP + H2O + 3.5935e-06 prot_P49961 => AMP + Pi  (extracellular)

233. (No1) (HMR_4061No1)
   H2O + UTP + 2.68644e-06 prot_P49961 => Pi + UDP  (extracellular)

234. (arm) (arm_HMR_4136)
   GTP + H2O => pmet_HMR_4136  (extracellular)

235. (No1) (HMR_4136No1)
   0.0365497 prot_Q9Y5L3 + pmet_HMR_4136 => GDP + Pi  (extracellular)

236. (No2) (HMR_4136No2)
   pmet_HMR_4136 + 0.00015873 prot_P50570 => GDP + Pi  (extracellular)

237. (No3) (HMR_4136No3)
   pmet_HMR_4136 + 0.00015873 prot_O00429 => GDP + Pi  (extracellular)

238. (No4) (HMR_4136No4)
   pmet_HMR_4136 + 0.00015873 prot_Q05639 => GDP + Pi  (extracellular)

239. (No5) (HMR_4136No5)
   3.43359e-06 prot_P49961 + pmet_HMR_4136 => GDP + Pi  (extracellular)

240. (No6) (HMR_4136No6)
   pmet_HMR_4136 + 0.00015873 prot_Q7Z2Z2 => GDP + Pi  (extracellular)

241. (No7) (HMR_4136No7)
   pmet_HMR_4136 + 0.00015873 prot_P68104 => GDP + Pi  (extracellular)

242. (No8) (HMR_4136No8)
   pmet_HMR_4136 + 0.00015873 prot_Q969S9 => GDP + Pi  (extracellular)

243. (No9) (HMR_4136No9)
   pmet_HMR_4136 + 0.00015873 prot_P13639 => GDP + Pi  (extracellular)

244. (No10) (HMR_4136No10)
   pmet_HMR_4136 + 0.00015873 prot_Q96RP9 => GDP + Pi  (extracellular)

245. (No11) (HMR_4136No11)
   1.16713e-06 prot_Q8WVQ1 + pmet_HMR_4136 => GDP + Pi  (extracellular)

246. (No12) (HMR_4136No12)
   pmet_HMR_4136 + 0.00015873 prot_P49411 => GDP + Pi  (extracellular)

247. (No13) (HMR_4136No13)
   7.25268e-08 prot_O75356 + pmet_HMR_4136 => GDP + Pi  (extracellular)

248. (No14) (HMR_4136No14)
   1.16713e-06 prot_Q9Y227 + pmet_HMR_4136 => GDP + Pi  (extracellular)

249. (No15) (HMR_4136No15)
   1.16713e-06 prot_O75354 + pmet_HMR_4136 => GDP + Pi  (extracellular)

250. (arm) (arm_HMR_4180)
   ATP + cytidine => pmet_HMR_4180  (cytosol)

251. (arm) (arm_HMR_7160)
   0.3 dATP + 0.2 dCTP + 0.2 dGTP + 0.3 dTTP => pmet_HMR_7160  (cytosol)

252. (arm) (arm_HMR_7161)
   0.18 ATP + 0.3 CTP + 0.34 GTP + 0.18 UTP => pmet_HMR_7161  (cytosol)

253. (arm) (arm_HMR_7163)
   DNA + H2O => pmet_HMR_7163  (cytosol)

254. (arm) (arm_HMR_7164)
   H2O + RNA => pmet_HMR_7164  (cytosol)

255. (arm) (arm_HMR_7878)
   ADP + dITP => pmet_HMR_7878  (cytosol)

256. (arm) (arm_HMR_8083)
   cGMP + H2O => pmet_HMR_8083  (nucleus)

257. (arm) (arm_HMR_8085)
   cGMP + H2O => pmet_HMR_8085  (Golgi apparatus)

258. (arm) (arm_HMR_8087)
   cAMP + H2O => pmet_HMR_8087  (Golgi apparatus)

259. (arm) (arm_HMR_8443)
   ADP-glucose + H2O => pmet_HMR_8443  (cytosol)

260. (arm) (arm_HMR_8444)
   ADP-mannose + H2O => pmet_HMR_8444  (cytosol)

261. (No1) (HMR_8473No1)
   deoxyadenosine + H2O + 1.54321e-06 prot_P00813 => deoxyinosine + NH3  (extracellular)

262. (arm) (arm_HMR_8474)
   ATP + 2 H2O => pmet_HMR_8474  (extracellular)

263. (No1) (HMR_8474No1)
   0.00115741 prot_Q9Y5L3 + pmet_HMR_8474 => AMP + 2 Pi  (extracellular)

264. (No2) (HMR_8474No2)
   3.22997e-07 prot_P49961 + pmet_HMR_8474 => AMP + 2 Pi  (extracellular)

265. (No3) (HMR_8474No3)
   1.16713e-06 prot_Q8WVQ1 + pmet_HMR_8474 => AMP + 2 Pi  (extracellular)

266. (No4) (HMR_8474No4)
   7.25268e-08 prot_O75356 + pmet_HMR_8474 => AMP + 2 Pi  (extracellular)

267. (No5) (HMR_8474No5)
   1.16713e-06 prot_Q9Y227 + pmet_HMR_8474 => AMP + 2 Pi  (extracellular)

268. (No6) (HMR_8474No6)
   1.16713e-06 prot_O75354 + pmet_HMR_8474 => AMP + 2 Pi  (extracellular)

269. (arm) (arm_HMR_8482)
   H+ + NADPH + oxidized thioredoxin => pmet_HMR_8482  (mitochondria)

270. (arm) (arm_HMR_8485)
   H2O + UDP => pmet_HMR_8485  (Golgi apparatus)

271. (arm) (arm_HMR_3802)
   AKG + H+ + NADH + NH3 => pmet_HMR_3802  (mitochondria)

272. (arm) (arm_HMR_3804)
   AKG + H+ + NADPH + NH3 => pmet_HMR_3804  (mitochondria)

273. (arm) (arm_HMR_4197)
   glutamine + pyruvate => pmet_HMR_4197  (mitochondria)

274. (arm) (arm_HMR_6780)
   AKG + tyrosine => pmet_HMR_6780  (mitochondria)

275. (arm) (arm_HMR_3833)
   1-pyrroline-5-carboxylate + H+ + NADPH => pmet_HMR_3833  (cytosol)

276. (arm) (arm_HMR_3835)
   1-pyrroline-5-carboxylate + H+ + NADH => pmet_HMR_3835  (cytosol)

277. (arm) (arm_HMR_3837)
   1-pyrroline-5-carboxylate + H+ + NADH => pmet_HMR_3837  (mitochondria)

278. (arm) (arm_HMR_3838)
   1-pyrroline-5-carboxylate + ubiquinol => pmet_HMR_3838  (mitochondria)

279. (arm) (arm_HMR_3956)
   CO2 + H2O => pmet_HMR_3956  (mitochondria)

280. (No1) (HMR_3993No1)
   H+ [cytosol] + 2 N-(omega)-hydroxyarginine [cytosol] + NADPH [cytosol] + 2 O2 [cytosol] + 1.17702e-05 prot_P60323 [extracellular] => 2 citrulline [cytosol] + 2 H2O [cytosol] + NADP+ [cytosol] + 2 NO [cytosol]

281. (arm) (arm_HMR_4077)
   S-adenosylmethioninamine + spermidine => pmet_HMR_4077  (cytosol)

282. (No1) (HMR_4422No1)
   ornithine + 3.57041e-06 prot_P11926 => CO2 + putrescine  (extracellular)

283. (No1) (HMR_4423No1)
   H2O + O2 + putrescine + 2.52525e-06 prot_Q16853 => 4-aminobutanal + H2O2 + NH3  (extracellular)

284. (arm) (arm_HMR_4777)
   AKG + O2 + proline => pmet_HMR_4777  (mitochondria)

285. (arm) (arm_HMR_4778)
   NAD+ + trans-4-hydroxy-L-proline => pmet_HMR_4778  (cytosol)

286. (arm) (arm_HMR_4779)
   NAD+ + trans-4-hydroxy-L-proline => pmet_HMR_4779  (mitochondria)

287. (arm) (arm_HMR_4780)
   NADP+ + trans-4-hydroxy-L-proline => pmet_HMR_4780  (cytosol)

288. (arm) (arm_HMR_4781)
   NADP+ + trans-4-hydroxy-L-proline => pmet_HMR_4781  (mitochondria)

289. (arm) (arm_HMR_4786)
   AKG + L-erythro-4-hydroxyglutamate => pmet_HMR_4786  (mitochondria)

290. (arm) (arm_HMR_6929)
   CoA + N1-acetylspermine => pmet_HMR_6929  (cytosol)

291. (arm) (arm_HMR_6930)
   CoA + N1-acetylspermine => pmet_HMR_6930  (peroxisome)

292. (No1) (HMR_6932No1)
   H2O + O2 + spermine + 2.52525e-06 prot_Q16853 => H2O2 + NH3 + spermine monoaldehyde  (extracellular)

293. (No1) (HMR_6935No1)
   H2O + O2 + spermine monoaldehyde + 2.52525e-06 prot_Q16853 => H2O2 + NH3 + spermine dialdehyde  (extracellular)

294. (arm) (arm_HMR_6938)
   CoA + N1-acetylspermidine => pmet_HMR_6938  (cytosol)

295. (arm) (arm_HMR_6939)
   CoA + N1-acetylspermidine => pmet_HMR_6939  (peroxisome)

296. (No1) (HMR_6942No1)
   H2O + O2 + spermidine + 2.52525e-06 prot_Q16853 => H2O2 + NH3 + spermidine monoaldehyde 1  (extracellular)

297. (No1) (HMR_6948No1)
   H2O + O2 + spermidine monoaldehyde 1 + 2.52525e-06 prot_Q16853 => H2O2 + NH3 + spermidine dialdehyde  (extracellular)

298. (No1) (HMR_6945No1)
   H2O + O2 + spermidine + 2.52525e-06 prot_Q16853 => H2O2 + NH3 + spermidine monoaldehyde 2  (extracellular)

299. (No1) (HMR_6951No1)
   H2O + O2 + spermidine monoaldehyde 2 + 2.52525e-06 prot_Q16853 => H2O2 + NH3 + spermidine dialdehyde  (extracellular)

300. (arm) (arm_HMR_8427)
   ADP + creatine-phosphate + 2 H+ => pmet_HMR_8427  (mitochondria)

301. (arm) (arm_HMR_8604)
   H2O + N-acetylputrescine + O2 => pmet_HMR_8604  (cytosol)

302. (arm) (arm_HMR_8605)
   H2O + N4-acetylaminobutanal + NAD+ => pmet_HMR_8605  (cytosol)

303. (arm) (arm_HMR_8609)
   1-pyrroline-5-carboxylate + H+ + NADPH => pmet_HMR_8609  (mitochondria)

304. (arm) (arm_HMR_8611)
   FAD + proline => pmet_HMR_8611  (mitochondria)

305. (arm) (arm_HMR_3839)
   3-phospho-D-glycerate + NAD+ => pmet_HMR_3839  (cytosol)

306. (arm) (arm_HMR_3843)
   3-phosphoserine + H2O => pmet_HMR_3843  (cytosol)

307. (arm) (arm_HMR_3849)
   H2O + O2 + sarcosine => pmet_HMR_3849  (peroxisome)

308. (arm) (arm_HMR_3974)
   dehydroalanine + H2O => pmet_HMR_3974  (cytosol)

309. (arm) (arm_HMR_4584)
   ATP + creatine => pmet_HMR_4584  (cytosol)

310. (arm) (arm_HMR_4699)
   betaine + homocysteine => pmet_HMR_4699  (cytosol)

311. (arm) (arm_HMR_4700)
   formaldehyde + H+ + NADPH + sarcosine => pmet_HMR_4700  (cytosol)

312. (arm) (arm_HMR_6409)
   H+ + lipoamide + NADH => pmet_HMR_6409  (mitochondria)

313. (arm) (arm_HMR_8433)
   glycine + lipoamide => pmet_HMR_8433  (mitochondria)

314. (arm) (arm_HMR_8434)
   S-aminomethyldihydrolipoamide + THF => pmet_HMR_8434  (mitochondria)

315. (arm) (arm_HMR_8435)
   glycine + lipoylprotein => pmet_HMR_8435  (mitochondria)

316. (arm) (arm_HMR_8436)
   S-aminomethyldihydrolipoylprotein + THF => pmet_HMR_8436  (mitochondria)

317. (arm) (arm_HMR_8437)
   H+ + lipoylprotein + NADH => pmet_HMR_8437  (mitochondria)

318. (arm) (arm_HMR_4430)
   H2O + N-methylhistamine + O2 => pmet_HMR_4430  (cytosol)

319. (arm) (arm_HMR_4431)
   H2O + methylimidazole-acetaldehyde + NAD+ => pmet_HMR_4431  (cytosol)

320. (arm) (arm_HMR_5336)
   2 H+ + H2O + S-[2-carboxy-1-(1H-imidazol-4-yl)ethyl]glutathione => pmet_HMR_5336  (cytosol)

321. (arm) (arm_HMR_5337)
   GSH + urocanate => pmet_HMR_5337  (cytosol)

322. (arm) (arm_HMR_5339)
   H2O + N-acetyl-S-[2-carboxy-1-(1H-imidazol-4-yl)ethyl]-L-cysteine => pmet_HMR_5339  (cytosol)

323. (arm) (arm_HMR_5340)
   H+ + H2O + S-[2-carboxy-1-(1H-imidazol-4-yl)ethyl]-L-cysteine => pmet_HMR_5340  (cytosol)

324. (arm) (arm_HMR_8784)
   H2O + imidazole-4-acetaldehyde + NAD+ => pmet_HMR_8784  (cytosol)

325. (arm) (arm_HMR_8786)
   H2O + imidazole-4-acetaldehyde + NAD+ => pmet_HMR_8786  (mitochondria)

326. (arm) (arm_HMR_4239)
   2-oxoadipate + CoA + NAD+ => pmet_HMR_4239  (mitochondria)

327. (arm) (arm_HMR_4599)
   2-oxoadipate + lipoamide => pmet_HMR_4599  (mitochondria)

328. (arm) (arm_HMR_4667)
   H2O + NAD+ + saccharopine => pmet_HMR_4667  (mitochondria)

329. (arm) (arm_HMR_6975)
   L-lysine + SAM => pmet_HMR_6975  (cytosol)

330. (arm) (arm_HMR_6976)
   N6-methyl-L-lysine + SAM => pmet_HMR_6976  (cytosol)

331. (arm) (arm_HMR_6977)
   N6,N6-dimethyl-L-lysine + H+ + SAM => pmet_HMR_6977  (cytosol)

332. (arm) (arm_HMR_6978)
   N6,N6,N6-trimethyl-L-lysine + H2O => pmet_HMR_6978  (cytosol)

333. (arm) (arm_HMR_6983)
   L-lysine + AKG + 2 H+ + O2 => pmet_HMR_6983  (cytosol)

334. (arm) (arm_HMR_6984)
   procollagen-5-hydroxy-L-lysine + UDP-galactose => pmet_HMR_6984  (cytosol)

335. (arm) (arm_HMR_8025)
   L-lysine + SAM => pmet_HMR_8025  (nucleus)

336. (arm) (arm_HMR_8026)
   histone-N6-methyl-L-lysine + SAM => pmet_HMR_8026  (nucleus)

337. (arm) (arm_HMR_8027)
   N6,N6-dimethyl-L-lysine + SAM => pmet_HMR_8027  (nucleus)

338. (arm) (arm_HMR_8029)
   N6,N6,N6-trimethyl-L-lysine + H2O => pmet_HMR_8029  (endoplasmic reticulum)

339. (arm) (arm_HMR_3164)
   crotonyl-CoA + H2O => pmet_HMR_3164  (mitochondria)

340. (arm) (arm_HMR_3166)
   (S)-3-hydroxybutyryl-CoA + NAD+ => pmet_HMR_3166  (mitochondria)

341. (arm) (arm_HMR_8092)
   3-hydroxykynurenamine + O2 => pmet_HMR_8092  (cytosol)

342. (arm) (arm_HMR_8563)
   H2O + indole-3-acetaldehyde + NAD+ => pmet_HMR_8563  (mitochondria)

343. (arm) (arm_HMR_8564)
   AKG + kynurenine => pmet_HMR_8564  (cytosol)

344. (arm) (arm_HMR_4682)
   H2O + O2 + phenethylamine => pmet_HMR_4682  (cytosol)

345. (arm) (arm_HMR_4683)
   H2O + NAD+ + phenylacetaldehyde => pmet_HMR_4683  (cytosol)

346. (arm) (arm_HMR_4685)
   H2O + NAD+ + phenylacetaldehyde => pmet_HMR_4685  (mitochondria)

347. (arm) (arm_HMR_4686)
   H+ + NADPH + phenylacetate => pmet_HMR_4686  (cytosol)

348. (arm) (arm_HMR_4687)
   H+ + NADPH + phenylacetate => pmet_HMR_4687  (mitochondria)

349. (arm) (arm_HMR_7689)
   dopamine + PAPS => pmet_HMR_7689  (cytosol)

350. (arm) (arm_HMR_8530)
   formaldehyde + GSH + NAD+ => pmet_HMR_8530  (cytosol)

351. (arm) (arm_HMR_8534)
   PAPS + triiodothyronine => pmet_HMR_8534  (cytosol)

352. (arm) (arm_HMR_8535)
   PAPS + tyramine => pmet_HMR_8535  (cytosol)

353. (arm) (arm_HMR_3206)
   2-methylacetoacetyl-CoA + CoA => pmet_HMR_3206  (mitochondria)

354. (arm) (arm_HMR_3208)
   ATP + H+ + HCO3- + propanoyl-CoA => pmet_HMR_3208  (mitochondria)

355. (arm) (arm_HMR_3757)
   3-hydroxyisobutyrate + NAD+ => pmet_HMR_3757  (mitochondria)

356. (arm) (arm_HMR_4797)
   2-methyl-3-oxopropanoate + H2O + NAD+ => pmet_HMR_4797  (cytosol)

357. (arm) (arm_HMR_6419)
   2-oxo-3-methylvalerate + lipoamide => pmet_HMR_6419  (mitochondria)

358. (arm) (arm_HMR_6421)
   4-methyl-2-oxopentanoate + lipoamide => pmet_HMR_6421  (mitochondria)

359. (arm) (arm_HMR_4244)
   3-hydroxy-L-kynurenine + AKG => pmet_HMR_4244  (cytosol)

360. (arm) (arm_HMR_4246)
   3-hydroxy-L-kynurenine + AKG => pmet_HMR_4246  (cytosol)

361. (arm) (arm_HMR_6713)
   H2O + O2 + tryptamine => pmet_HMR_6713  (cytosol)

362. (arm) (arm_HMR_6714)
   H2O + indole-3-acetaldehyde + NAD+ => pmet_HMR_6714  (cytosol)

363. (arm) (arm_HMR_6715)
   indoleacetate + SAM => pmet_HMR_6715  (cytosol)

364. (arm) (arm_HMR_6716)
   5-hydroxy-L-tryptophan + O2 => pmet_HMR_6716  (cytosol)

365. (arm) (arm_HMR_6719)
   5-hydroxykynurenamine + O2 => pmet_HMR_6719  (cytosol)

366. (arm) (arm_HMR_6730)
   L-dopa + SAM => pmet_HMR_6730  (cytosol)

367. (arm) (arm_HMR_6736)
   salsolinol + SAM => pmet_HMR_6736  (cytosol)

368. (arm) (arm_HMR_6745)
   adrenaline + H2O + O2 => pmet_HMR_6745  (cytosol)

369. (arm) (arm_HMR_6746)
   adrenaline + SAM => pmet_HMR_6746  (cytosol)

370. (arm) (arm_HMR_6747)
   H2O + L-metanephrine + O2 => pmet_HMR_6747  (cytosol)

371. (arm) (arm_HMR_6748)
   3-methoxy-4-hydroxyphenylglycolaldehyde + H2O + NAD+ => pmet_HMR_6748  (cytosol)

372. (arm) (arm_HMR_6749)
   3-methoxy-4-hydroxyphenylglycolaldehyde + H2O + NADP+ => pmet_HMR_6749  (cytosol)

373. (arm) (arm_HMR_6750)
   noradrenaline + SAM => pmet_HMR_6750  (cytosol)

374. (arm) (arm_HMR_6751)
   H2O + normetanephrine + O2 => pmet_HMR_6751  (cytosol)

375. (arm) (arm_HMR_6752)
   H2O + noradrenaline + O2 => pmet_HMR_6752  (cytosol)

376. (arm) (arm_HMR_6753)
   3,4-dihydroxymandelaldehyde + H2O + NAD+ => pmet_HMR_6753  (cytosol)

377. (arm) (arm_HMR_6754)
   3,4-dihydroxymandelaldehyde + H2O + NADP+ => pmet_HMR_6754  (cytosol)

378. (arm) (arm_HMR_6755)
   3,4-dihydroxymandelate + SAM => pmet_HMR_6755  (cytosol)

379. (arm) (arm_HMR_6756)
   3,4-dihydroxymandelaldehyde + H+ + NADH => pmet_HMR_6756  (cytosol)

380. (arm) (arm_HMR_6758)
   dopamine + H2O + O2 => pmet_HMR_6758  (cytosol)

381. (arm) (arm_HMR_6760)
   3,4-dihydroxyphenylacetaldehyde + H2O + NAD+ => pmet_HMR_6760  (cytosol)

382. (arm) (arm_HMR_6761)
   3,4-dihydroxyphenylacetaldehyde + H2O + NADP+ => pmet_HMR_6761  (cytosol)

383. (arm) (arm_HMR_6762)
   3,4-dihydroxyphenylacetate + SAM => pmet_HMR_6762  (cytosol)

384. (arm) (arm_HMR_6763)
   dopamine + SAM => pmet_HMR_6763  (cytosol)

385. (arm) (arm_HMR_6764)
   3-methoxytyramine + H2O + O2 => pmet_HMR_6764  (cytosol)

386. (arm) (arm_HMR_6766)
   3-methoxy-4-hydroxyphenylacetaldehyde + H2O + NAD+ => pmet_HMR_6766  (cytosol)

387. (arm) (arm_HMR_6767)
   3-methoxy-4-hydroxyphenylacetaldehyde + H2O + NADP+ => pmet_HMR_6767  (cytosol)

388. (arm) (arm_HMR_6788)
   SAM + tyramine => pmet_HMR_6788  (cytosol)

389. (arm) (arm_HMR_6789)
   H2O + O2 + tyramine => pmet_HMR_6789  (cytosol)

390. (arm) (arm_HMR_6790)
   4-hydroxyphenylacetaldehyde + H2O + NAD+ => pmet_HMR_6790  (cytosol)

391. (arm) (arm_HMR_6791)
   4-hydroxyphenylacetaldehyde + H2O + NADP+ => pmet_HMR_6791  (cytosol)

392. (arm) (arm_HMR_6800)
   3,5,3,5-tetraiodo-L-thyronine-beta-D-glucuronoside + UDP => pmet_HMR_6800  (cytosol)

393. (arm) (arm_HMR_6801)
   thyroxine + UDP-glucuronate => pmet_HMR_6801  (endoplasmic reticulum)

394. (arm) (arm_HMR_6815)
   5-S-glutathionyl-aminochrome reduced => pmet_HMR_6815  (cytosol)

395. (arm) (arm_HMR_6829)
   3,3-diiodo-L-thyronine + PAPS => pmet_HMR_6829  (cytosol)

396. (arm) (arm_HMR_6836)
   3,3,5-triiodo-L-thyronine-beta-D-glucuronoside + UDP => pmet_HMR_6836  (cytosol)

397. (arm) (arm_HMR_6837)
   reverse triiodthyronine + UDP-glucuronate => pmet_HMR_6837  (endoplasmic reticulum)

398. (arm) (arm_HMR_3877)
   H2O + SAH => pmet_HMR_3877  (cytosol)

399. (arm) (arm_HMR_3928)
   mercaptopyruvate + sulfite => pmet_HMR_3928  (cytosol)

400. (arm) (arm_HMR_3995)
   cystine + H+ + NADPH => pmet_HMR_3995  (cytosol)

401. (arm) (arm_HMR_6515)
   mercaptopyruvate + sulfite => pmet_HMR_6515  (cytosol)

402. (arm) (arm_HMR_6518)
   hydrogen-cyanide + mercaptopyruvate => pmet_HMR_6518  (cytosol)

403. (arm) (arm_HMR_6519)
   3-mercaptolactate + NAD+ => pmet_HMR_6519  (cytosol)

404. (arm) (arm_HMR_6520)
   hydrogen-cyanide + thiosulfate => pmet_HMR_6520  (mitochondria)

405. (arm) (arm_HMR_8641)
   DNA + SAM => pmet_HMR_8641  (nucleus)

406. (arm) (arm_HMR_4116)
   2 GSH + H2O2 => pmet_HMR_4116  (cytosol)

407. (arm) (arm_HMR_4120)
   2 GSH + H2O2 => pmet_HMR_4120  (extracellular)

408. (No1) (HMR_4120No1)
   4.14594e-07 prot_Q96SL4 + pmet_HMR_4120 => GSSG + 2 H2O  (extracellular)

409. (No2) (HMR_4120No2)
   2.90259e-07 prot_Q06830 + pmet_HMR_4120 => GSSG + 2 H2O  (extracellular)

410. (No3) (HMR_4120No3)
   2.90259e-07 prot_P30041 + pmet_HMR_4120 => GSSG + 2 H2O  (extracellular)

411. (No4) (HMR_4120No4)
   2.90259e-07 prot_P30044 + pmet_HMR_4120 => GSSG + 2 H2O  (extracellular)

412. (No5) (HMR_4120No5)
   4.14594e-07 prot_Q8TED1 + pmet_HMR_4120 => GSSG + 2 H2O  (extracellular)

413. (No6) (HMR_4120No6)
   2.90259e-07 prot_P30048 + pmet_HMR_4120 => GSSG + 2 H2O  (extracellular)

414. (No7) (HMR_4120No7)
   3.0525e-06 prot_P36969 + pmet_HMR_4120 => GSSG + 2 H2O  (extracellular)

415. (No8) (HMR_4120No8)
   2.90259e-07 prot_P32119 + pmet_HMR_4120 => GSSG + 2 H2O  (extracellular)

416. (No9) (HMR_4120No9)
   4.14594e-07 prot_P18283 + pmet_HMR_4120 => GSSG + 2 H2O  (extracellular)

417. (No10) (HMR_4120No10)
   4.14594e-07 prot_P22352 + pmet_HMR_4120 => GSSG + 2 H2O  (extracellular)